Metabolic pathways - Curtobacterium poinsettiae (part 2 of 2)
KEGG pathway cpon01100
Organism: Curtobacterium poinsettiae (Prokaryotes > Bacteria > Actinomycetota > Curtobacterium)
Projected from a reference pathway through KEGG orthologs, so not all of it need apply to this organism.
Only part of this genome's gene assignments is listed here.

[Further reactions]
Thiamin monophosphate <=> Thiamin diphosphate. ATP + Thiamin monophosphate <=> ADP + Thiamin diphosphate (R00617, EC 2.7.4.16). Catalysed by thiamine-monophosphate kinase: thiL (N8D78_13155).
LL-2,6-Diaminoheptanedioate <=> meso-2,6-Diaminoheptanedioate (R02735, EC 5.1.1.7). Catalysed by diaminopimelate epimerase: dapF (N8D78_08060).
2,3,4,5-Tetrahydrodipicolinate <=> N-Succinyl-2-L-amino-6-oxoheptanedioate. Succinyl-CoA + 2,3,4,5-Tetrahydrodipicolinate + H2O <=> CoA + N-Succinyl-2-L-amino-6-oxoheptanedioate (R04365, EC 2.3.1.117). Catalysed by 2,3,4,5-tetrahydropyridine-2,6-dicarboxylate N-succinyltransferase: dapD (N8D78_06775).
N-Succinyl-LL-2,6-diaminoheptanedioate <=> LL-2,6-Diaminoheptanedioate. N-Succinyl-LL-2,6-diaminoheptanedioate + H2O <=> Succinate + LL-2,6-Diaminoheptanedioate (R02734, EC 3.5.1.18). Catalysed by succinyl-diaminopimelate desuccinylase: dapE (N8D78_06780).
L-Homoserine <=> O-Succinyl-L-homoserine. Succinyl-CoA + L-Homoserine <=> CoA + O-Succinyl-L-homoserine (R01777, EC 2.3.1.46). Catalysed by homoserine O-acetyltransferase/O-succinyltransferase: N8D78_12670.
L-Homoserine <=> O-Phospho-L-homoserine. ATP + L-Homoserine <=> ADP + O-Phospho-L-homoserine (R01771, EC 2.7.1.39). Catalysed by homoserine kinase: thrB (N8D78_12460).
Enzyme N6-(dihydrolipoyl)lysine <=> Enzyme N6-(lipoyl)lysine. Enzyme N6-(dihydrolipoyl)lysine + NAD+ <=> Enzyme N6-(lipoyl)lysine + NADH + H+ (R07618, EC 1.8.1.4). Catalysed by dihydrolipoyl dehydrogenase: lpdA.
Pantetheine 4'-phosphate <=> Dephospho-CoA. ATP + Pantetheine 4'-phosphate <=> Diphosphate + Dephospho-CoA (R03035, EC 2.7.7.3). Catalysed by pantetheine-phosphate adenylyltransferase: coaD (N8D78_13140).
2-Dehydro-3-deoxy-D-arabino-heptonate 7-phosphate <=> 3-Dehydroquinate. 2-Dehydro-3-deoxy-D-arabino-heptonate 7-phosphate <=> 3-Dehydroquinate + Orthophosphate (R03083, EC 4.2.3.4). Catalysed by 3-dehydroquinate synthase: aroB (N8D78_12180).
3-Dehydroquinate <=> 3-Dehydroshikimate. 3-Dehydroquinate <=> 3-Dehydroshikimate + H2O (R03084, EC 4.2.1.10). Catalysed by 3-dehydroquinate dehydratase II: aroQ (N8D78_14875).
Acetyl phosphate <=> Acetyl-CoA. Acetyl-CoA + Orthophosphate <=> CoA + Acetyl phosphate (R00230, EC 2.3.1.8). Catalysed by phosphate acetyltransferase: pta (N8D78_14255).
2-Oxo-3-hydroxy-4-phosphobutanoate <=> O-Phospho-4-hydroxy-L-threonine. O-Phospho-4-hydroxy-L-threonine + 2-Oxoglutarate <=> 2-Oxo-3-hydroxy-4-phosphobutanoate + L-Glutamate (R05085, EC 2.6.1.52). Catalysed by phosphoserine aminotransferase: serC (N8D78_00430).
Orotate + 5-Phospho-alpha-D-ribose 1-diphosphate <=> Orotidine 5'-phosphate. Orotidine 5'-phosphate + Diphosphate <=> Orotate + 5-Phospho-alpha-D-ribose 1-diphosphate (R01870, EC 2.4.2.10). Catalysed by orotate phosphoribosyltransferase: pyrE (N8D78_05005).
Orotidine 5'-phosphate <=> UMP. Orotidine 5'-phosphate <=> UMP + CO2 (R00965, EC 4.1.1.23). Catalysed by orotidine-5'-phosphate decarboxylase: pyrF (N8D78_12130).
Maltodextrin <=> 1-alpha-D-[(1->4)-alpha-D-Glucosyl](n-1)-alpha-D-glucopyranoside (R01824, EC 5.4.99.15). Catalysed by (1->4)-alpha-D-glucan 1-alpha-D-glucosylmutase: treY (N8D78_07215).
1-alpha-D-[(1->4)-alpha-D-Glucosyl](n-1)-alpha-D-glucopyranoside <=> alpha,alpha-Trehalose. 1-alpha-D-[(1->4)-alpha-D-Glucosyl](n-1)-alpha-D-glucopyranoside + H2O <=> alpha,alpha-Trehalose + Maltodextrin (R11256, EC 3.2.1.141). Catalysed by maltooligosyltrehalose trehalohydrolase: treZ (N8D78_07210).
L-Threonine <=> 2-Oxobutanoate. L-Threonine <=> 2-Oxobutanoate + Ammonia (R00996, EC 4.3.1.19). Catalysed by threonine dehydratase: ilvA (N8D78_06385).
S-Adenosyl-L-homocysteine <=> S-Ribosyl-L-homocysteine. S-Adenosyl-L-homocysteine + H2O <=> S-Ribosyl-L-homocysteine + Adenine (R00194, EC 3.2.2.9). Catalysed by adenosylhomocysteine nucleosidase: mtnN.
Pantothenate <=> D-4'-Phosphopantothenate. ATP + Pantothenate <=> ADP + D-4'-Phosphopantothenate (R03018, EC 2.7.1.33). Catalysed by type I pantothenate kinase: coaA (N8D78_01255).
GTP <=> (8S)-3',8-Cyclo-7,8-dihydroguanosine 5'-triphosphate. GTP + S-Adenosyl-L-methionine + Reduced acceptor <=> (8S)-3',8-Cyclo-7,8-dihydroguanosine 5'-triphosphate + 5'-Deoxyadenosine + L-Methionine + Acceptor (R09394, EC 4.1.99.22). Catalysed by GTP 3',8-cyclase: moaA (N8D78_16145).
(8S)-3',8-Cyclo-7,8-dihydroguanosine 5'-triphosphate <=> Precursor Z. (8S)-3',8-Cyclo-7,8-dihydroguanosine 5'-triphosphate + H2O <=> Precursor Z + Diphosphate (R11372, EC 4.6.1.17). Catalysed by cyclic pyranopterin monophosphate synthase: moaC (N8D78_05830).
Uracil <=> (Z)-3-Ureidoacrylate peracid. Uracil + Reduced FMN + Oxygen <=> (Z)-3-Ureidoacrylate peracid + FMN (R09936, EC 1.14.99.46). Catalysed by pyrimidine oxygenase: rutA (N8D78_16680).
L-Serine <=> Pyruvate. L-Serine <=> Pyruvate + Ammonia (R00220, EC 4.3.1.19). Catalysed by threonine dehydratase: ilvA.
dTDP-glucose <=> dTDP-4-oxo-6-deoxy-D-glucose. dTDP-glucose <=> dTDP-4-oxo-6-deoxy-D-glucose + H2O (R06513, EC 4.2.1.46). Catalysed by dTDP-glucose 4,6-dehydratase: rfbB (N8D78_13730).
D-arabino-Hex-3-ulose 6-phosphate <=> D-Fructose 6-phosphate (R05339, EC 5.3.1.27). Catalysed by 6-phospho-3-hexuloisomerase: hxlB (N8D78_01780).
L-Glutamate <=> L-Glutamyl 5-phosphate. ATP + L-Glutamate <=> ADP + L-Glutamyl 5-phosphate (R00239, EC 2.7.2.11). Catalysed by glutamate 5-kinase: proB (N8D78_07725).
(R)-2-Methylmalate <=> 2-Methylmaleate. (R)-2-Methylmalate <=> 2-Methylmaleate + H2O (R03896, EC 4.2.1.35). Catalysed by 3-isopropylmalate/(R)-2-methylmalate dehydratase small subunit: leuD (N8D78_13185).
2-Methylmaleate <=> D-erythro-3-Methylmalate. 2-Methylmaleate + H2O <=> D-erythro-3-Methylmalate (R03898, EC 4.2.1.35). Catalysed by 3-isopropylmalate/(R)-2-methylmalate dehydratase small subunit: leuD.
3-Phosphonooxypyruvate <=> O-Phospho-L-serine. O-Phospho-L-serine + 2-Oxoglutarate <=> 3-Phosphonooxypyruvate + L-Glutamate (R04173, EC 2.6.1.52). Catalysed by phosphoserine aminotransferase: serC.
alpha-D-Glucose 6-phosphate <=> D-Glucose 1-phosphate. D-Glucose 1-phosphate <=> alpha-D-Glucose 6-phosphate (R00959, EC 5.4.2.2). Catalysed by phosphoglucomutase: pgm (N8D78_05775).
3-Methyl-2-oxobutanoic acid + Acetyl-CoA <=> alpha-Isopropylmalate. alpha-Isopropylmalate + CoA <=> Acetyl-CoA + 3-Methyl-2-oxobutanoic acid + H2O (R01213, EC 2.3.3.13). Catalysed by 2-isopropylmalate synthase: leuA (N8D78_09770).
alpha-Isopropylmalate <=> 2-Isopropylmaleate + H2O (R03968, EC 4.2.1.33). Catalysed by 3-isopropylmalate/(R)-2-methylmalate dehydratase small subunit: leuD.
(2R,3S)-3-Isopropylmalate <=> 2-Isopropylmaleate + H2O (R04001, EC 4.2.1.33). Catalysed by 3-isopropylmalate/(R)-2-methylmalate dehydratase small subunit: leuD.
O-Acetyl-L-serine + Hydrogen sulfide <=> L-Cysteine. O-Acetyl-L-serine + Hydrogen sulfide <=> L-Cysteine + Acetate (R00897, EC 2.5.1.47). Catalysed by cysteine synthase: cysK (N8D78_15085).
D-Glucose 1-phosphate <=> D-Glucose 6-phosphate (R08639, EC 5.4.2.2). Catalysed by phosphoglucomutase: pgm.
D-Ribose 5-phosphate + D-Glyceraldehyde 3-phosphate + L-Glutamine <=> Pyridoxal phosphate. D-Ribose 5-phosphate + D-Glyceraldehyde 3-phosphate + L-Glutamine <=> Pyridoxal phosphate + L-Glutamate + 3 H2O + Orthophosphate (R10089, EC 4.3.3.6). Catalysed by pyridoxal 5'-phosphate synthase pdxS subunit: pdxS (N8D78_11350); pyridoxal 5'-phosphate synthase pdxT subunit: pdxT (N8D78_11355).
2-Oxoadipate <=> Glutaryl-CoA. 2-Oxoadipate + CoA + NAD+ <=> Glutaryl-CoA + CO2 + NADH + H+ (R01933, EC 1.2.1.-). Catalysed by dihydrolipoyl dehydrogenase: lpdA.
CoA <=> Acyl-carrier protein. CoA + Apo-[acyl-carrier protein] <=> Adenosine 3',5'-bisphosphate + Acyl-carrier protein (R01625, EC 2.7.8.-). Catalysed by 4'-phosphopantetheinyl transferase: N8D78_15385.
Propanoyl-CoA <=> Propanoyl phosphate. Propanoyl-CoA + Orthophosphate <=> Propanoyl phosphate + CoA (R00921, EC 2.3.1.8). Catalysed by phosphate acetyltransferase: pta.
L-Glutamate <=> L-Glutamine. L-Glutamine + H2O <=> L-Glutamate + Ammonia (R00256, EC 3.5.1.2, 6.3.5.5). Catalysed by carbamoyl-phosphate synthase large subunit: carB; carbamoyl-phosphate synthase small subunit: carA; phosphoribosylformylglycinamidine synthase subunit PurQ / glutaminase: purQ.
L-Glutamate <=> D-Glutamate (R00260, EC 5.1.1.3). Catalysed by glutamate racemase: murI (N8D78_06995).
Pyruvate <=> Acetyl-CoA. Pyruvate + CoA + NAD+ <=> Acetyl-CoA + CO2 + NADH + H+ (R00209, EC 1.2.1.104). Catalysed by pyruvate dehydrogenase E1 component: aceE (N8D78_09940); dihydrolipoyl dehydrogenase: lpdA; pyruvate dehydrogenase E2 component (dihydrolipoyllysine-residue acetyltransferase): sucB (N8D78_10525).
D-Alanine <=> D-Alanyl-D-alanine. ATP + 2 D-Alanine <=> ADP + Orthophosphate + D-Alanyl-D-alanine (R01150, EC 6.3.2.4). Catalysed by D-alanine-D-alanine ligase: N8D78_13165.
L-Cysteine + [Enzyme]-cysteine <=> [Enzyme]-S-sulfanylcysteine. [Enzyme]-cysteine + L-Cysteine <=> [Enzyme]-S-sulfanylcysteine + L-Alanine (R07460, EC 2.8.1.7). Catalysed by cysteine desulfurase: N8D78_14900.
Phosphoenolpyruvate <=> Pyruvate. Nucleoside triphosphate + Pyruvate <=> NDP + Phosphoenolpyruvate (R02320, EC 2.7.1.40). Catalysed by pyruvate kinase: pyk.
2-Oxoglutarate <=> Succinyl-CoA. 2-Oxoglutarate + CoA + NAD+ <=> Succinyl-CoA + CO2 + NADH + H+ (R08549, EC 1.2.1.105). Catalysed by dihydrolipoyl dehydrogenase: lpdA.
D-Glutamate <=> D-Glutamine. D-Glutamine + H2O <=> D-Glutamate + Ammonia (R01579, EC 3.5.1.2). Catalysed by phosphoribosylformylglycinamidine synthase subunit PurQ / glutaminase: purQ.
Itaconate <=> Itaconyl-CoA. ATP + Itaconate + CoA <=> ADP + Orthophosphate + Itaconyl-CoA (R02404, EC 6.2.1.5). Catalysed by succinyl-CoA synthetase alpha subunit: sucD; succinyl-CoA synthetase beta subunit: sucC.
2-Deoxy-5-keto-D-gluconic acid 6-phosphate <=> 2-Deoxy-5-keto-D-gluconic acid. 2-Deoxy-5-keto-D-gluconic acid + ATP <=> 2-Deoxy-5-keto-D-gluconic acid 6-phosphate + ADP (R05661, EC 2.7.1.92). Catalysed by 5-dehydro-2-deoxygluconokinase: iolC (N8D78_06520).
GDP <=> GTP. GTP + Pyruvate <=> GDP + Phosphoenolpyruvate (R00430, EC 2.7.1.40). Catalysed by pyruvate kinase: pyk.
Guanine <=> GMP. GMP + Diphosphate <=> Guanine + 5-Phospho-alpha-D-ribose 1-diphosphate (R01229, EC 2.4.2.8). Catalysed by hypoxanthine phosphoribosyltransferase: hpt (N8D78_03150).
Xanthine <=> Xanthosine 5'-phosphate. Xanthosine 5'-phosphate + Diphosphate <=> Xanthine + 5-Phospho-alpha-D-ribose 1-diphosphate (R02142, EC 2.4.2.8). Catalysed by hypoxanthine phosphoribosyltransferase: hpt.
Tetrahydrofolate <=> 10-Formyltetrahydrofolate. 10-Formyltetrahydrofolate + H2O <=> Formate + Tetrahydrofolate (R00944, EC 3.5.1.10). Catalysed by formyltetrahydrofolate deformylase: purU (N8D78_00765).
Tetrahydrofolate <=> 10-Formyltetrahydrofolate. L-Methionyl-tRNA + 10-Formyltetrahydrofolate <=> Tetrahydrofolate + N-Formylmethionyl-tRNA (R03940, EC 2.1.2.9). Catalysed by methionyl-tRNA formyltransferase: fmt (N8D78_12095).
3',5'-Cyclic AMP <=> AMP. 3',5'-Cyclic AMP + H2O <=> AMP (R00191, EC 3.1.4.53). Catalysed by 3',5'-cyclic-AMP phosphodiesterase: N8D78_11450.
dATP <=> dADP. dATP + Pyruvate <=> dADP + Phosphoenolpyruvate (R01138, EC 2.7.1.40). Catalysed by pyruvate kinase: pyk.
IMP <=> Hypoxanthine. IMP + Diphosphate <=> Hypoxanthine + 5-Phospho-alpha-D-ribose 1-diphosphate (R01132, EC 2.4.2.8). Catalysed by hypoxanthine phosphoribosyltransferase: hpt.
alpha-D-Glucose 6-phosphate <=> alpha-D-Glucose. Protein N(pi)-phospho-L-histidine + D-Glucose <=> Protein histidine + alpha-D-Glucose 6-phosphate (R02738, EC 2.7.1.199). Catalysed by sugar PTS system EIIA component: N8D78_04355.
CDP <=> CMP. ATP + CMP <=> ADP + CDP (R00512, EC 2.7.4.25). Catalysed by CMP/dCMP kinase: cmk (N8D78_08135).
dCTP <=> dUTP. dCTP + H2O <=> dUTP + Ammonia (R02325, EC 3.5.4.13). Catalysed by dCTP deaminase: dcd (N8D78_04530).
dUDP <=> dUMP. ATP + dUMP <=> ADP + dUDP (R02098, EC 2.7.4.9). Catalysed by dTMP kinase: tmk.
Uroporphyrinogen I <=> Coproporphyrinogen I. Uroporphyrinogen I <=> Coproporphyrinogen I + 4 CO2 (R04972, EC 4.1.1.37). Catalysed by uroporphyrinogen decarboxylase: hemE.
alpha-D-Ribose 1-phosphate <=> D-Ribose 5-phosphate (R01057, EC 5.4.2.2). Catalysed by phosphoglucomutase: pgm.
UMP <=> Uracil. UMP + Diphosphate <=> Uracil + 5-Phospho-alpha-D-ribose 1-diphosphate (R00966, EC 2.4.2.9). Catalysed by uracil phosphoribosyltransferase: upp (N8D78_14700); pyrimidine operon attenuation protein / uracil phosphoribosyltransferase: pyrR (N8D78_12160).
1-Phosphatidyl-D-myo-inositol <=> Inositol 1-phosphate. 1-Phosphatidyl-D-myo-inositol + H2O <=> Inositol 1-phosphate + 1,2-Diacyl-sn-glycerol (R03332, EC 3.1.4.3). Catalysed by phospholipase C: N8D78_05035.
L-Arabinose <=> L-Ribulose (R01761, EC 5.3.1.4). Catalysed by L-arabinose isomerase: araA (N8D78_15560).
Nicotinate D-ribonucleotide <=> Deamino-NAD+. Deamino-NAD+ + H2O <=> AMP + Nicotinate D-ribonucleotide (R03004, EC 3.6.1.22). Catalysed by NAD+ diphosphatase: nudC (N8D78_06885).
dGDP <=> dGTP. dGTP + Pyruvate <=> dGDP + Phosphoenolpyruvate (R01858, EC 2.7.1.40). Catalysed by pyruvate kinase: pyk.
dCDP <=> dCMP. ATP + dCMP <=> ADP + dCDP (R01665, EC 2.7.4.25). Catalysed by CMP/dCMP kinase: cmk.
O-Phospho-L-serine <=> L-Cysteine. O-Phospho-L-serine + Hydrogen sulfide <=> L-Cysteine + Orthophosphate (R07274, EC 2.5.1.47). Catalysed by cysteine synthase: cysK.
Urea-1-carboxylate <=> CO2. Urea-1-carboxylate + H2O <=> 2 CO2 + 2 Ammonia (R00005, EC 3.5.1.54). Catalysed by allophanate hydrolase: atzF (N8D78_03485).
Glycerone <=> Glycerone phosphate. Phosphoenolpyruvate + Glycerone <=> Pyruvate + Glycerone phosphate (R01012, EC 2.7.1.121). Catalysed by phosphoenolpyruvate---glycerone phosphotransferase subunit DhaK: dhaK (N8D78_11490).
D-Galactose <=> D-Tagatose (R13545, EC 5.3.1.4). Catalysed by L-arabinose isomerase: araA.
Raffinose <=> Sucrose. Raffinose + H2O <=> D-Galactose + Sucrose (R01103, EC 3.2.1.22). Catalysed by alpha-galactosidase: melA (N8D78_08605).
Melibiose <=> D-Glucose. Melibiose + H2O <=> D-Galactose + D-Glucose (R01101, EC 3.2.1.22). Catalysed by alpha-galactosidase: melA.
D-Gal alpha 1->6D-Gal alpha 1->6D-Glucose <=> D-Galactose. D-Gal alpha 1->6D-Gal alpha 1->6D-Glucose + H2O <=> D-Galactose + Melibiose (R05549, EC 3.2.1.22). Catalysed by alpha-galactosidase: melA.
Raffinose <=> Stachyose. Stachyose + H2O <=> Raffinose + D-Galactose (R03634, EC 3.2.1.22). Catalysed by alpha-galactosidase: melA.
sn-Glycerol 3-phosphate <=> Glycerol. ATP + Glycerol <=> ADP + sn-Glycerol 3-phosphate (R00847, EC 2.7.1.30). Catalysed by glycerol kinase: glpK (N8D78_11480).
N-Acetyl-D-glucosamine 6-phosphate <=> D-Glucosamine 6-phosphate. N-Acetyl-D-glucosamine 6-phosphate + H2O <=> D-Glucosamine 6-phosphate + Acetate (R02059, EC 3.5.1.25). Catalysed by N-acetylglucosamine-6-phosphate deacetylase: nagA (N8D78_00775), nagA (N8D78_01945).
Lactosylceramide <=> Globotriaosylceramide. H2O + Globotriaosylceramide <=> D-Galactose + Lactosylceramide (R05961, EC 3.2.1.22). Catalysed by alpha-galactosidase: melA.
CDP-diacylglycerol <=> Phosphatidylglycerophosphate. CDP-diacylglycerol + sn-Glycerol 3-phosphate <=> CMP + Phosphatidylglycerophosphate (R01801, EC 2.7.8.5). Catalysed by CDP-diacylglycerol---glycerol-3-phosphate 3-phosphatidyltransferase: pgsA (N8D78_08020).
Cardiolipin <=> Phosphatidylglycerol. 2 Phosphatidylglycerol <=> Cardiolipin + Glycerol (R07390, EC 2.7.8.-). Catalysed by cardiolipin synthase A/B: cls (N8D78_14530).
Cys-Gly <=> Glycine + L-Cysteine. Cys-Gly + H2O <=> L-Cysteine + Glycine (R00899, EC 3.4.11.2). Catalysed by aminopeptidase N: pepN (N8D78_07385).
R-S-Cysteinylglycine <=> S-Substituted L-cysteine. R-S-Cysteinylglycine + H2O <=> S-Substituted L-cysteine + Glycine (R04951, EC 3.4.11.2). Catalysed by aminopeptidase N: pepN.
ITP <=> IDP. ATP + IDP <=> ADP + ITP (R00722, EC 2.7.4.6). Catalysed by nucleoside-diphosphate kinase: ndk.
O-Acetyl-L-homoserine <=> L-Homoserine. Acetyl-CoA + L-Homoserine <=> CoA + O-Acetyl-L-homoserine (R01776, EC 2.3.1.31). Catalysed by homoserine O-acetyltransferase/O-succinyltransferase: N8D78_12670.
Mannitol <=> D-Mannitol 1-phosphate. D-Mannitol 1-phosphate + H2O <=> Mannitol + Orthophosphate (R02167, EC 3.1.3.22). Catalysed by mannitol-1-/sugar-/sorbitol-6-phosphatase: N8D78_01700.
Nicotinamide D-ribonucleotide <=> NAD+. NAD+ + H2O <=> AMP + Nicotinamide D-ribonucleotide (R00103, EC 3.6.1.22). Catalysed by NAD+ diphosphatase: nudC.
Nicotinamide D-ribonucleotide <=> NAD+. ATP + Nicotinamide D-ribonucleotide <=> Diphosphate + NAD+ (R00137, EC 2.7.7.18). Catalysed by nicotinate-nucleotide adenylyltransferase: nadD.
Mannitol <=> D-Mannitol 1-phosphate. Protein N(pi)-phospho-L-histidine + Mannitol <=> Protein histidine + D-Mannitol 1-phosphate (R02704, EC 2.7.1.197). Catalysed by mannitol PTS system EIIA component: N8D78_14000.
Pantetheine <=> Pantetheine 4'-phosphate. ATP + Pantetheine <=> ADP + Pantetheine 4'-phosphate (R02971, EC 2.7.1.33). Catalysed by type I pantothenate kinase: coaA.
Carbamate <=> Carbamoyl phosphate. ATP + Carbamate <=> ADP + Carbamoyl phosphate (R01395, EC 6.3.5.5). Catalysed by carbamoyl-phosphate synthase large subunit: carB; carbamoyl-phosphate synthase small subunit: carA.
Glutaminyl-tRNA <=> L-Glutamyl-tRNA(Gln). Glutaminyl-tRNA + L-Glutamate + Orthophosphate + ADP <=> L-Glutamyl-tRNA(Gln) + L-Glutamine + ATP + H2O (R03905, EC 6.3.5.7). Catalysed by aspartyl-tRNA(Asn)/glutamyl-tRNA(Gln) amidotransferase subunit B: gatB (N8D78_07055); aspartyl-tRNA(Asn)/glutamyl-tRNA(Gln) amidotransferase subunit C: gatC (N8D78_07045).
alpha-D-Galactosyl-(1->4)-beta-D-galactosyl-(1->4)-beta-D-glucosyl-(1<->1)-ceramide <=> Lactosylceramide. alpha-D-Galactosyl-(1->4)-beta-D-galactosyl-(1->4)-beta-D-glucosyl-(1<->1)-ceramide + H2O <=> D-Galactose + Lactosylceramide (R03618, EC 3.2.1.22). Catalysed by alpha-galactosidase: melA.
O-1-Alk-1-enyl-2-acyl-sn-glycero-3-phosphoethanolamine <=> 1-Alkenyl-2-acylglycerol. O-1-Alk-1-enyl-2-acyl-sn-glycero-3-phosphoethanolamine + H2O <=> 1-Alkenyl-2-acylglycerol + Ethanolamine phosphate (R07381, EC 3.1.4.3). Catalysed by phospholipase C: N8D78_05035.

[Other genes on the map]
atpE (N8D78_12415): F-type H+-transporting ATPase subunit c [K02110]
atpA (N8D78_12400): F-type H+/Na+-transporting ATPase subunit alpha [K02111; EC 7.1.2.2, 7.2.2.1]
atpD (N8D78_12390): F-type H+/Na+-transporting ATPase subunit beta [K02112; EC 7.1.2.2, 7.2.2.1]
ctaD (N8D78_09580): cytochrome c oxidase subunit I [K02274; EC 7.1.1.9]
coxB (N8D78_09575): cytochrome c oxidase subunit II [K02275; EC 7.1.1.9]

[Modules complete in this genome]
Histidine biosynthesis, PRPP => histidine (M00026)
De novo purine biosynthesis, PRPP + glutamine => IMP (M00048)
Adenine ribonucleotide biosynthesis, IMP => ADP,ATP (M00049)
Formaldehyde assimilation, ribulose monophosphate pathway (M00345)
Citrate cycle, second carbon oxidation, 2-oxoglutarate => oxaloacetate (M00011)
Lysine biosynthesis, succinyl-DAP pathway, aspartate => lysine (M00016)
C5 isoprenoid biosynthesis, non-mevalonate pathway (M00096)
Cytochrome c oxidase, prokaryotes (M00155)
UDP-Glc biosynthesis, Glc => UDP-Glc (M00549)
UDP-Gal biosynthesis, Gal => UDP-Gal (M00554)
Isoleucine biosynthesis, threonine => 2-oxobutanoate => isoleucine (M00570)
F-type ATPase, prokaryotes and chloroplasts (M00157)
Phosphate acetyltransferase-acetate kinase pathway, acetyl-CoA => acetate (M00579)
Pyruvate oxidation, pyruvate => acetyl-CoA (M00307)
UDP-GlcNAc biosynthesis, prokaryotes, Fru-6P => UDP-GlcNAc (M00909)
Pyridoxal phosphate biosynthesis, R5P + glyceraldehyde-3P + glutamine => pyridoxal-P (M00916)
UDP-MurNAc biosynthesis, Fru-6P => UDP-MurNAc (M00995)
Ornithine-ammonia cycle (M00978)
